propanoyl-CoA degradation II in an organism or community that the file does not name
Subsystem of filtered-Reactions.tbl (DriesClose/Validation-PaRMMoSaHN), a genome-scale metabolic model of an organism or community that the file does not name. It holds 5 reactions and 1 gene.

- H+ + O2 + strcoa → H2O2 + (2E)-Octadecenoyl-CoA in the cytosol. acyl-CoA oxidase (octadecanoyl-CoA), peroxisomal (EC 1.3.3.6), encoded by BPNJPA_01080.
- O2 + Palmitoyl-CoA → H2O2 + (2E)-Hexadecenoyl-CoA in the cytosol. acyl-CoA oxidase (hexadecanoyl-CoA), peroxisomal (EC 1.3.3.6), encoded by BPNJPA_01080.
- O2 + Myristoyl-CoA → H2O2 + (2E)-Tetradecenoyl-CoA in the cytosol. acyl-CoA oxidase (EC 1.3.3.6), encoded by BPNJPA_01080.
- O2 + Lauroyl-CoA → H2O2 + (2E)-Dodecenoyl-CoA in the cytosol. acyl-CoA oxidase (dodecanoyl-CoA), peroxisomal (EC 1.3.3.6), encoded by BPNJPA_01080.
- O2 + Decanoyl-CoA → H2O2 + (2E)-Decenoyl-CoA in the cytosol. acyl-CoA oxidase (decanoyl-CoA), peroxisomal (EC 1.3.3.6), encoded by BPNJPA_01080.